A KEGG organism pathway
Organism: Staphylococcus aureus subsp. aureus JKD6008 (MRSA/VISA) (Prokaryotes > Bacteria > Bacilli > Staphylococcus)
Derived from the reference map by orthology, which does not show that the pathway is active here.

[Interactions and regulation (reference wiring, genes placed by orthology)]
- moaD binds SAA6008_02313 [moeB].
- moaD activates moaE.
- nifS/SAA6008_01684 [iscS] activates SAA6008_02313 [moeB].

[Genes]
- nifS (SAA6008_01592): cysteine desulfurase, NifS [K04487; EC 2.8.1.7]
- SAA6008_01684: cysteine desulfurase [K04487; EC 2.8.1.7]
- trmU (SAA6008_01591): tRNA (5-methylaminomethyl-2-thiouridylate)-methyltransferase [K00566; EC 2.8.1.13]
- moaE (SAA6008_02308): Molybdopterin synthase catalytic subunit, MoaE [K03635; EC 2.8.1.12]
- SAA6008_02305: molybdenum cofactor biosynthesis protein
- moaD (SAA6008_02307): Mmolybdopterin converting factor, subunit 1 [K03636]
- SAA6008_02313: thiamine/molybdopterin biosynthesis ThiF/MoeB-like protein [K21029; EC 2.7.7.80]
- moaC (SAA6008_02311): putative molybdenum cofactor biosynthesis protein [K03637; EC 4.6.1.17]

The pathway described above: Sulfur relay system - Staphylococcus aureus subsp. aureus JKD6008 (MRSA/VISA)
KEGG pathway suk04122
Class: Genetic Information Processing > Folding, sorting and degradation
